One subsystem of Vibrio_cholerae_O1_biovar_eltor_str._N16961_SEED_model (yw595/SEED), a genome-scale metabolic model of Vibrio cholerae O1 biovar El Tor str. N16961: 3 reactions and 7 genes.

1. glycine:lipoylprotein oxidoreductase (decarboxylating and, EC 1.4.4.2
   Glycine + H+ + Lipoylprotein → CO2 + S-Aminomethyldihydrolipoylprotein  (cytosol)
   Genes: (peg.3841) or (peg.3842)

2. S-aminomethyldihydrolipoylprotein:(6S)-tetrahydrofolate, EC 2.1.2.10
   Tetrahydrofolate + S-Aminomethyldihydrolipoylprotein → NH3 + 5-10-Methylenetetrahydrofolate + Dihydrolipolprotein  (cytosol)
   Genes: peg.3015 and peg.3843 and peg.3844

3. dihydrolipoylprotein:NAD+ oxidoreductase, EC 1.8.1.4
   NAD + Dihydrolipolprotein ⇌ NADH + H+ + Lipoylprotein  (cytosol)
   Genes: (peg.1700) or (peg.2607) or (peg.3015 and peg.3842) or (peg.3841)

Genes: peg.3841, peg.3842, peg.3015, peg.3843, peg.3844, peg.1700, peg.2607

Subsystem: Glycine cleavage system